Valine, leucine and isoleucine degradation in an organism or community that the file does not name
Subsystem of SRR9222422.asm1 (Gibbons-Lab/2021_microbiome_course_data), a genome-scale metabolic model of an organism or community that the file does not name. It holds 6 reactions and 2 genes.
The model file names no subsystems; reactions are grouped by the subsystem or pathway that their identifiers have in BiGG, VMH, KEGG or MetaCyc, so a group may be only a fragment of its pathway.

- 2-Methylprop-2-enoyl-CoA + H2O => (S)-3-Hydroxyisobutyryl-CoA in the cytosol. 3-hydroxyacyl-CoA dehydratase (3-hydroxyisobutyryl-CoA) (mitochondria) (EC 4.2.1.17), no gene assigned. Rhea 31175, 31176; KEGG R04224; MetaNetX MNXR138263.
- 3-Methylbut-2-enoyl-CoA + ATP + Bicarbonate => 3-Methylglutaconyl-CoA + ADP + H+ + Phosphate in the cytosol. Methylcrotonoyl-CoA carboxylase (EC 6.4.1.4), encoded by k79_87_220. KEGG R04138; MetaNetX MNXR101411.
- 3-Methylglutaconyl-CoA + H2O <=> Hydroxymethylglutaryl CoA in the cytosol. Methylglutaconyl-CoA hydratase (EC 4.2.1.18), no gene assigned. MetaNetX MNXR101513.
- 4-Methyl-2-oxopentanoate + Coenzyme A + Nicotinamide adenine dinucleotide <=> CO2 + Isovaleryl-CoA + Nicotinamide adenine dinucleotide - reduced in the cytosol. 2-oxoisovalerate dehydrogenase (acylating; 4-methyl-2-oxopentaoate) (EC 1.2.1.25), encoded by k79_87_173. Rhea 25177, 25178; KEGG R01651; MetaNetX MNXR102172.
- 3-Methyl-2-oxobutanoate + Coenzyme A + Nicotinamide adenine dinucleotide => CO2 + Isobutyryl-CoA + Nicotinamide adenine dinucleotide - reduced in the cytosol. 2-oxoisovalerate dehydrogenase (acylating; 3-methyl-2-oxobutanoate) (EC 1.2.1.25), encoded by k79_87_173. Rhea 13997, 13998; KEGG R01210; MetaNetX MNXR102173.
- (S)-3-Methyl-2-oxopentanoate + Coenzyme A + Nicotinamide adenine dinucleotide => 2-Methylbutanoyl-CoA + CO2 + Nicotinamide adenine dinucleotide - reduced in the cytosol. 2-oxoisovalerate dehydrogenase (acylating; 3-methyl-2-oxopentanoate) (EC 1.2.1.25), encoded by k79_87_173. Rhea 30907, 30908; MetaNetX MNXR102174.

Genes: k79_87_220, k79_87_173